A KEGG organism pathway
Organism: Monoglobus pectinilyticus (Prokaryotes > Bacteria > Clostridia > Monoglobus)
The steps and any description are KEGG's general ones. This genome's genes are matched to them by orthology.
Only part of this genome's gene assignments is listed here.

Reaction sequence 1 (genes listed for only part of it)
1. IMP => Xanthosine 5'-phosphate. IMP + NAD+ + H2O <=> Xanthosine 5'-phosphate + NADH + H+ (R01130, EC 1.1.1.205). Catalysed by IMP dehydrogenase: B9O19_01006.
2. Xanthosine 5'-phosphate => GMP. ATP + Xanthosine 5'-phosphate + Ammonia <=> AMP + Diphosphate + GMP (R01230, EC 6.3.5.2). Catalysed by GMP synthase (glutamine-hydrolysing): B9O19_00540. Alternatively: ATP + Xanthosine 5'-phosphate + L-Glutamine + H2O <=> AMP + Diphosphate + GMP + L-Glutamate (R01231, EC 6.3.5.2). Catalysed by GMP synthase (glutamine-hydrolysing): B9O19_00540.
3. GMP <=> GDP. ATP + GMP <=> ADP + GDP (R00332, EC 2.7.4.8). Catalysed by guanylate kinase: B9O19_02187.
4. GDP <=> GTP. Reaction R00330.

Reaction sequence 2 (genes listed for only part of it)
1. IMP => N6-(1,2-Dicarboxyethyl)-AMP. GTP + IMP + L-Aspartate <=> GDP + Orthophosphate + N6-(1,2-Dicarboxyethyl)-AMP (R01135, EC 6.3.4.4). Catalysed by adenylosuccinate synthase: B9O19_00678.
2. N6-(1,2-Dicarboxyethyl)-AMP => AMP. N6-(1,2-Dicarboxyethyl)-AMP <=> Fumarate + AMP (R01083, EC 4.3.2.2). Catalysed by adenylosuccinate lyase: B9O19_02266.
3. AMP <=> ADP. ATP + AMP <=> 2 ADP (R00127, EC 2.7.4.3). Catalysed by adenylate kinase: B9O19_01210.
4. ADP <=> ATP. Reaction R00331.

Reaction sequence 3 (genes listed for only part of it)
1. UMP <=> UDP. ATP + UMP <=> ADP + UDP (R00158, EC 2.7.4.22). Catalysed by uridylate kinase: B9O19_01371.
2. UDP <=> UTP. Reaction R00156.
3. UTP => CTP. ATP + UTP + Ammonia <=> ADP + Orthophosphate + CTP (R00571, EC 6.3.4.2). Catalysed by CTP synthase: B9O19_01155. Alternatively: ATP + UTP + L-Glutamine + H2O <=> ADP + Orthophosphate + CTP + L-Glutamate (R00573, EC 6.3.4.2). Catalysed by CTP synthase: B9O19_01155.
4. CTP <=> CDP. Reaction R00570.

Further reactions
- dUTP => dUMP. dUTP + H2O <=> dUMP + Diphosphate (R02100, EC 3.6.1.23). Catalysed by dUTP diphosphatase: B9O19_01708.
- dTMP => dTDP. ATP + dTMP <=> ADP + dTDP (R02094, EC 2.7.4.9). Catalysed by dTMP kinase: B9O19_00111.
- Adenosine => Inosine. Adenosine + H2O <=> Inosine + Ammonia (R01560, EC 3.5.4.4). Catalysed by purine-nucleoside/S-methyl-5'-thioadenosine phosphorylase / adenosine deaminase: B9O19_01341.
- Inosine <=> Hypoxanthine. Inosine + Orthophosphate <=> Hypoxanthine + alpha-D-Ribose 1-phosphate (R01863, EC 2.4.2.1). Catalysed by purine-nucleoside phosphorylase: B9O19_02197; purine-nucleoside/S-methyl-5'-thioadenosine phosphorylase / adenosine deaminase: B9O19_01341.
- Guanosine <=> Guanine. Guanosine + Orthophosphate <=> Guanine + alpha-D-Ribose 1-phosphate (R02147, EC 2.4.2.1). Catalysed by purine-nucleoside phosphorylase: B9O19_02197; purine-nucleoside/S-methyl-5'-thioadenosine phosphorylase / adenosine deaminase: B9O19_01341.
- Hypoxanthine => IMP. IMP + Diphosphate <=> Hypoxanthine + 5-Phospho-alpha-D-ribose 1-diphosphate (R01132, EC 2.4.2.8). Catalysed by hypoxanthine phosphoribosyltransferase: B9O19_00405.
- dGTP => Deoxyguanosine. dGTP + H2O <=> Deoxyguanosine + Triphosphate (R01856, EC 3.1.5.1). Catalysed by dGTPase: B9O19_00881.
- Deoxyguanosine <=> Guanine. Deoxyguanosine + Orthophosphate <=> Guanine + 2-Deoxy-D-ribose 1-phosphate (R01969, EC 2.4.2.1). Catalysed by purine-nucleoside phosphorylase: B9O19_02197.
- Guanine => GMP. GMP + Diphosphate <=> Guanine + 5-Phospho-alpha-D-ribose 1-diphosphate (R01229, EC 2.4.2.8). Catalysed by hypoxanthine phosphoribosyltransferase: B9O19_00405.
- dGMP <=> dGDP. ATP + dGMP <=> ADP + dGDP (R02090, EC 2.7.4.8). Catalysed by guanylate kinase: B9O19_02187.
- Uracil => UMP. UMP + Diphosphate <=> Uracil + 5-Phospho-alpha-D-ribose 1-diphosphate (R00966, EC 2.4.2.9). Catalysed by pyrimidine operon attenuation protein / uracil phosphoribosyltransferase: B9O19_01966.
- Uridine <=> Uracil. Uridine + Orthophosphate <=> Uracil + alpha-D-Ribose 1-phosphate (R01876, EC 2.4.2.2). Catalysed by pyrimidine-nucleoside phosphorylase: deoA (B9O19_00103).
- CMP <=> CDP. ATP + CMP <=> ADP + CDP (R00512, EC 2.7.4.25). Catalysed by CMP/dCMP kinase: B9O19_00269.
- Cytidine => Uridine. Cytidine + H2O <=> Uridine + Ammonia (R01878, EC 3.5.4.5). Catalysed by cytidine deaminase: B9O19_00740.
- Cytidine <=> Cytosine. Cytidine + Orthophosphate <=> Cytosine + alpha-D-Ribose 1-phosphate (R02296, EC 2.4.2.2). Catalysed by pyrimidine-nucleoside phosphorylase: deoA.
- dCMP => dUMP. dCMP + H2O <=> dUMP + Ammonia (R01663, EC 3.5.4.12). Catalysed by dCMP deaminase: B9O19_01365.
- dUMP => dUDP. ATP + dUMP <=> ADP + dUDP (R02098, EC 2.7.4.9). Catalysed by dTMP kinase: B9O19_00111.
- dCMP <=> dCDP. ATP + dCMP <=> ADP + dCDP (R01665, EC 2.7.4.25). Catalysed by CMP/dCMP kinase: B9O19_00269.
- Deoxycytidine => Deoxyuridine. Deoxycytidine + H2O <=> Deoxyuridine + Ammonia (R02485, EC 3.5.4.5). Catalysed by cytidine deaminase: B9O19_00740.
- Thymidine <=> Thymine. Thymidine + Orthophosphate <=> Thymine + 2-Deoxy-D-ribose 1-phosphate (R01570, EC 2.4.2.2). Catalysed by pyrimidine-nucleoside phosphorylase: deoA.
- Adenosine <=> Adenine. Adenosine + Orthophosphate <=> Adenine + alpha-D-Ribose 1-phosphate (R01561, EC 2.4.2.1). Catalysed by purine-nucleoside phosphorylase: B9O19_02197; purine-nucleoside/S-methyl-5'-thioadenosine phosphorylase / adenosine deaminase: B9O19_01341.
- Xanthine => Xanthosine 5'-phosphate. Xanthosine 5'-phosphate + Diphosphate <=> Xanthine + 5-Phospho-alpha-D-ribose 1-diphosphate (R02142, EC 2.4.2.8). Catalysed by hypoxanthine phosphoribosyltransferase: B9O19_00405.
- Xanthosine <=> Xanthine. Xanthosine + Orthophosphate <=> Xanthine + alpha-D-Ribose 1-phosphate (R02297, EC 2.4.2.1). Catalysed by purine-nucleoside phosphorylase: B9O19_02197.
- ATP => dATP. ATP + Formate <=> dATP + CO2 + H2O (R11634, EC 1.1.98.6). Catalysed by ribonucleoside-triphosphate reductase (formate): B9O19_01710, B9O19_02274.
- GTP => dGTP. GTP + Formate <=> dGTP + CO2 + H2O (R11633, EC 1.1.98.6). Catalysed by ribonucleoside-triphosphate reductase (formate): B9O19_01710, B9O19_02274.
- UTP => dUTP. UTP + Formate <=> dUTP + CO2 + H2O (R11635, EC 1.1.98.6). Catalysed by ribonucleoside-triphosphate reductase (formate): B9O19_01710, B9O19_02274.
- CTP => dCTP. CTP + Formate <=> dCTP + CO2 + H2O (R11636, EC 1.1.98.6). Catalysed by ribonucleoside-triphosphate reductase (formate): B9O19_01710, B9O19_02274.
- XTP => Xanthosine 5'-phosphate. XTP + H2O <=> Xanthosine 5'-phosphate + Diphosphate (R02720, EC 3.6.1.66). Catalysed by XTP/dITP diphosphohydrolase: B9O19_01070.
- dITP => 2'-Deoxyinosine 5'-phosphate. dITP + H2O <=> 2'-Deoxyinosine 5'-phosphate + Diphosphate (R03531, EC 3.6.1.66). Catalysed by XTP/dITP diphosphohydrolase: B9O19_01070.
- Deoxyinosine <=> Hypoxanthine. Deoxyinosine + Orthophosphate <=> Hypoxanthine + 2-Deoxy-D-ribose 1-phosphate (R02748, EC 2.4.2.1). Catalysed by purine-nucleoside phosphorylase: B9O19_02197.
- dAMP <=> dADP. ATP + dAMP <=> ADP + dADP (R01547, EC 2.7.4.3). Catalysed by adenylate kinase: B9O19_01210.
- Deoxyadenosine <=> Adenine. Deoxyadenosine + Orthophosphate <=> Adenine + 2-Deoxy-D-ribose 1-phosphate (R02557, EC 2.4.2.1). Catalysed by purine-nucleoside phosphorylase: B9O19_02197.

This pathway is Nucleotide metabolism - Monoglobus pectinilyticus.
KEGG pathway mpec01232
Class: Pathway map
